1252 (emmaatlls/git_repository_emma): Other Amino Acid Metabolism
Organism: an organism or community that the file does not name
3 reactions and 3 genes.
The model file names no subsystems; reactions are grouped by the subsystem or pathway that their identifiers have in BiGG, VMH, KEGG or MetaCyc, so a group may be only a fragment of its pathway.

1. 4 acetamidobutyrate deacetylase, EC 3.5.1.63
   4 Acetamidobutanoate + H2O → 4-Aminobutanoate + Acetate  (cytosol)

2. Choline dehydrogenase, EC 1.1.1.1
   Choline + Nicotinamide adenine dinucleotide → Betaine aldehyde + H+ + Nicotinamide adenine dinucleotide - reduced  (cytosol)
   Genes: JKJOLH_03928

3. G glutamyltransferase, EC 2.3.2.2
   L-Alanine + Reduced glutathione → Cys Gly + 5 L Glutamyl L alanine  (cytosol)
   Genes: JKJOLH_01872 and JKJOLH_02488